One subsystem of The Consensus Genome-Scale Metabolic Model of Yeast (SandraCastilloPriego/CarveFungi), a genome-scale metabolic model of Saccharomyces cerevisiae S288C: 3 reactions and 1 gene.

1. hydrogen sulfide transport
   hydrogen sulfide [cytoplasm] -> hydrogen sulfide [extracellular]
   Genes: SOA1
   Note: Sulfur volatiles curation (PR #296)

2. alkanesulfonate transport
   alkanesulfonate [extracellular] -> alkanesulfonate [cytoplasm]
   Genes: SOA1
   Note: Sulfur volatiles curation (PR #296)

3. taurocholate transport
   taurocholate [extracellular] -> taurocholate [cytoplasm]
   Genes: SOA1
   Note: Sulfur volatiles curation (PR #296)

Subsystem: Transport[c, e]